Pathway: Non-homologous end-joining - Chryseobacterium sp. 6424
KEGG pathway chrz03450
Organism: Chryseobacterium sp. 6424 (Prokaryotes > Bacteria > Bacteroidota > Chryseobacterium)
The steps and any description are KEGG's general ones. This genome's genes are matched to them by orthology.
Class: Genetic Information Processing > Replication and repair

Genes
- CO230_06475: Ku protein [K10979]
- ligD (CO230_06485): DNA ligase D [K01971; EC 6.5.1.1]
- CO230_06480: 3'-phosphoesterase [K01971; EC 6.5.1.1]
